NAD phosphorylation and transhydrogenation in an organism or community that the file does not name
Subsystem of output (mishakula-group/BioEMMA_article), a genome-scale metabolic model of an organism or community that the file does not name. It holds 8 reactions and 3 genes.

1. ATP:NAD+ 2'-phosphotransferase, EC 2.7.1.23
   ATP + NAD -> H+ + ADP + NADP  (cytosol)
   Genes: GJPNBCKF_00674

2. NAD(P) transhydrogenase (periplasm), EC 7.1.1.1, 1.6.1.5
   NADH [cytosol] + NADP [cytosol] + 2 H+ [extracellular space] -> 2 H+ [cytosol] + NAD [cytosol] + NADPH [cytosol]
   Genes: GJPNBCKF_00390 and GJPNBCKF_00391

3. NAD kinase (GTP), EC 2.7.1.23
   NAD + GTP -> H+ + NADP + GDP  (cytosol)
   Genes: GJPNBCKF_00674

4. NAD kinase (dATP), EC 2.7.1.23
   NAD + dATP -> H+ + NADP + dADP  (cytosol)
   Genes: GJPNBCKF_00674

5. NAD kinase (dGTP), EC 2.7.1.23
   NAD + dGTP -> H+ + NADP + dGDP  (cytosol)
   Genes: GJPNBCKF_00674

6. NAD kinase (dCTP), EC 2.7.1.23
   NAD + dCTP -> H+ + NADP + dCDP  (cytosol)
   Genes: GJPNBCKF_00674

7. NAD kinase (dTTP), EC 2.7.1.23
   NAD + TTP -> H+ + NADP + dTDP  (cytosol)
   Genes: GJPNBCKF_00674

8. TRANS-RXN0-277.cp, EC 7.1.1.1, 1.6.1.5
   NADH [cytosol] + NADP [cytosol] + H+ [extracellular space] -> H+ [cytosol] + NAD [cytosol] + NADPH [cytosol]
   Genes: GJPNBCKF_00390 and GJPNBCKF_00391

Genes: GJPNBCKF_00674, GJPNBCKF_00390, GJPNBCKF_00391